1950563.0 (lanl/friendlyNets): Amino sugar and nucleotide sugar metabolism
Organism: Bacteroidales bacterium UBA4298
9 reactions and 6 genes.
The model file names no subsystems; reactions are grouped by the subsystem or pathway that their identifiers have in BiGG, VMH, KEGG or MetaCyc, so a group may be only a fragment of its pathway.

1. D-Glucosamine 1-phosphate 1,6-phosphomutase, EC 5.4.2.10
   D-Glucosamine1-phosphate <=> D-Glucosamine phosphate  (cytosol)
   Genes: MDA3823099.1 or MDA3822558.1

2. D-glucosamine-6-phosphate aminohydrolase (ketol isomerizing), EC 3.5.99.6
   H2O + D-Glucosamine phosphate => NH3 + D-fructose-6-phosphate  (cytosol)
   Genes: MDA3823893.1

3. N-Acetyl-D-glucosamine 1-phosphate 1,6-phosphomutase, EC 5.4.2.3
   N-Acetyl-D-glucosamine 6-phosphate => N-Acetyl-D-glucosamine1-phosphate  (cytosol)

4. UTP:N-acetyl-alpha-D-glucosamine-1-phosphate uridylyltransferase, EC 2.7.7.23
   UTP + N-Acetyl-D-glucosamine1-phosphate => PPi + UDP-N-acetylglucosamine  (cytosol)

5. UDP-N-acetyl-D-glucosamine 2-epimerase, EC 3.2.1.183, 5.1.3.14
   UDP-N-acetylglucosamine + H2O => UDP + N-Acetyl-D-mannosamine  (cytosol)
   Genes: MDA3824006.1

6. UDP-N-acetyl-D-glucosamine 2-epimerase, EC 5.1.3.14
   UDP-N-acetylglucosamine <=> UDP-N-acetyl-D-mannosamine  (cytosol)
   Genes: MDA3824006.1

7. Phosphoenolpyruvate:UDP-N-acetyl-D-glucosamine 1-carboxyvinyl-transferase, EC 2.5.1.7
   UDP-N-acetylglucosamine + Phosphoenolpyruvate => UDP-N-acetylglucosamine enolpyruvate + Phosphate  (cytosol)
   Genes: MDA3821139.1

8. UDP-N-acetylmuramate:NADP+ oxidoreductase, EC 1.1.1.158, 1.3.1.98
   NADPH + H+ + UDP-N-acetylglucosamine enolpyruvate => UDP-MurNAc + NADP  (cytosol)

9. UDP-N-acetyl-D-glucosamine:NAD+ 6-oxidoreductase, EC 1.1.1.136
   H2O + 2 NAD + UDP-N-acetylglucosamine <=> UDP-N-acetyl-D-glucosaminouronate + 2 NADH + 3 H+  (cytosol)
   Genes: MDA3821080.1

Genes: MDA3824006.1, MDA3823893.1, MDA3821139.1, MDA3821080.1, MDA3823099.1, MDA3822558.1